# Purine metabolism - Bordetella bronchiseptica 253
KEGG pathway bbh00230
Organism: Bordetella bronchiseptica 253 (Prokaryotes > Bacteria > Betaproteobacteria > Bordetella)
Derived from the reference map by orthology, which does not show that the pathway is active here.
Class: Metabolism > Nucleotide metabolism

De novo purine biosynthesis, PRPP + glutamine => IMP (module M00048, complete in this genome):
(1) 5-Phospho-alpha-D-ribose 1-diphosphate + L-Glutamine => 5-Phosphoribosylamine. 5-Phosphoribosylamine + Diphosphate + L-Glutamate <=> L-Glutamine + 5-Phospho-alpha-D-ribose 1-diphosphate + H2O (R01072, EC 2.4.2.14). Catalysed by amidophosphoribosyltransferase: purF (BN112_0416).
(2) 5-Phosphoribosylamine => 5'-Phosphoribosylglycinamide. ATP + 5-Phosphoribosylamine + Glycine <=> ADP + Orthophosphate + 5'-Phosphoribosylglycinamide (R04144, EC 6.3.4.13). Catalysed by phosphoribosylamine---glycine ligase: purD (BN112_1645).
(3) 5'-Phosphoribosylglycinamide => 5'-Phosphoribosyl-N-formylglycinamide. 10-Formyltetrahydrofolate + 5'-Phosphoribosylglycinamide <=> Tetrahydrofolate + 5'-Phosphoribosyl-N-formylglycinamide (R04325, EC 2.1.2.2). Catalysed by phosphoribosylglycinamide formyltransferase 1: purN (BN112_1343). Alternatively: Formate + ATP + 5'-Phosphoribosylglycinamide <=> ADP + Orthophosphate + 5'-Phosphoribosyl-N-formylglycinamide (R06974, EC 6.3.1.21). Catalysed by phosphoribosylglycinamide formyltransferase 2: purT (BN112_3922).
(4) 5'-Phosphoribosyl-N-formylglycinamide => 2-(Formamido)-N1-(5'-phosphoribosyl)acetamidine. ATP + 5'-Phosphoribosyl-N-formylglycinamide + L-Glutamine + H2O <=> ADP + Orthophosphate + 2-(Formamido)-N1-(5'-phosphoribosyl)acetamidine + L-Glutamate (R04463, EC 6.3.5.3). Catalysed by phosphoribosylformylglycinamidine synthase: purL (BN112_0137).
(5) 2-(Formamido)-N1-(5'-phosphoribosyl)acetamidine => Aminoimidazole ribotide. ATP + 2-(Formamido)-N1-(5'-phosphoribosyl)acetamidine <=> ADP + Orthophosphate + Aminoimidazole ribotide (R04208, EC 6.3.3.1). Catalysed by phosphoribosylformylglycinamidine cyclo-ligase: purM (BN112_4343).
(6) Aminoimidazole ribotide => 5-Carboxyamino-1-(5-phospho-D-ribosyl)imidazole. ATP + Aminoimidazole ribotide + HCO3- <=> ADP + Orthophosphate + 5-Carboxyamino-1-(5-phospho-D-ribosyl)imidazole (R07404, EC 6.3.4.18). Catalysed by 5-(carboxyamino)imidazole ribonucleotide synthase: purK (BN112_2043).
(7) 5-Carboxyamino-1-(5-phospho-D-ribosyl)imidazole <=> 1-(5-Phospho-D-ribosyl)-5-amino-4-imidazolecarboxylate (R07405, EC 5.4.99.18). Catalysed by 5-(carboxyamino)imidazole ribonucleotide mutase: purE (BN112_2044).
(8) 1-(5-Phospho-D-ribosyl)-5-amino-4-imidazolecarboxylate <=> 1-(5'-Phosphoribosyl)-5-amino-4-(N-succinocarboxamide)-imidazole. ATP + 1-(5-Phospho-D-ribosyl)-5-amino-4-imidazolecarboxylate + L-Aspartate <=> ADP + Orthophosphate + 1-(5'-Phosphoribosyl)-5-amino-4-(N-succinocarboxamide)-imidazole (R04591, EC 6.3.2.6). Catalysed by phosphoribosylaminoimidazole-succinocarboxamide synthase: purC (BN112_2049).
(9) 1-(5'-Phosphoribosyl)-5-amino-4-(N-succinocarboxamide)-imidazole <=> 1-(5'-Phosphoribosyl)-5-amino-4-imidazolecarboxamide. 1-(5'-Phosphoribosyl)-5-amino-4-(N-succinocarboxamide)-imidazole <=> Fumarate + 1-(5'-Phosphoribosyl)-5-amino-4-imidazolecarboxamide (R04559, EC 4.3.2.2). Catalysed by adenylosuccinate lyase: purB (BN112_1562).
(10) 1-(5'-Phosphoribosyl)-5-amino-4-imidazolecarboxamide => 1-(5'-Phosphoribosyl)-5-formamido-4-imidazolecarboxamide. 10-Formyltetrahydrofolate + 1-(5'-Phosphoribosyl)-5-amino-4-imidazolecarboxamide <=> Tetrahydrofolate + 1-(5'-Phosphoribosyl)-5-formamido-4-imidazolecarboxamide (R04560, EC 2.1.2.3). Catalysed by phosphoribosylaminoimidazolecarboxamide formyltransferase / IMP cyclohydrolase: purH (BN112_4402).
(11) 1-(5'-Phosphoribosyl)-5-formamido-4-imidazolecarboxamide <=> IMP. IMP + H2O <=> 1-(5'-Phosphoribosyl)-5-formamido-4-imidazolecarboxamide (R01127, EC 3.5.4.10). Catalysed by phosphoribosylaminoimidazolecarboxamide formyltransferase / IMP cyclohydrolase: purH.

Guanine ribonucleotide biosynthesis, IMP => GDP,GTP (module M00050, complete in this genome):
(1) IMP => Xanthosine 5'-phosphate. IMP + NAD+ + H2O <=> Xanthosine 5'-phosphate + NADH + H+ (R01130, EC 1.1.1.205). Catalysed by IMP dehydrogenase: guaB (BN112_0151).
(2) Xanthosine 5'-phosphate => GMP. ATP + Xanthosine 5'-phosphate + Ammonia <=> AMP + Diphosphate + GMP (R01230, EC 6.3.5.2). Catalysed by GMP synthase (glutamine-hydrolysing): BN112_0439, guaA (BN112_0152). Alternatively: ATP + Xanthosine 5'-phosphate + L-Glutamine + H2O <=> AMP + Diphosphate + GMP + L-Glutamate (R01231, EC 6.3.5.2). Catalysed by GMP synthase (glutamine-hydrolysing): BN112_0439, guaA.
(3) GMP <=> GDP. ATP + GMP <=> ADP + GDP (R00332, EC 2.7.4.8). Catalysed by guanylate kinase: gmK (BN112_0773).
(4) GDP <=> GTP. ATP + GDP <=> ADP + GTP (R00330, EC 2.7.4.6). Catalysed by nucleoside-diphosphate kinase: ndk (BN112_0981).

Adenine ribonucleotide biosynthesis, IMP => ADP,ATP (module M00049, complete in this genome):
(1) IMP => N6-(1,2-Dicarboxyethyl)-AMP. GTP + IMP + L-Aspartate <=> GDP + Orthophosphate + N6-(1,2-Dicarboxyethyl)-AMP (R01135, EC 6.3.4.4). Catalysed by adenylosuccinate synthase: purA (BN112_0967).
(2) N6-(1,2-Dicarboxyethyl)-AMP => AMP. N6-(1,2-Dicarboxyethyl)-AMP <=> Fumarate + AMP (R01083, EC 4.3.2.2). Catalysed by adenylosuccinate lyase: purB.
(3) AMP <=> ADP. ATP + AMP <=> 2 ADP (R00127, EC 2.7.4.3). Catalysed by adenylate kinase: adK (BN112_1511).
(4) ADP <=> ATP. ATP + NDP <=> ADP + Nucleoside triphosphate (R00331, EC 2.7.4.6). Catalysed by nucleoside-diphosphate kinase: ndk.

Deoxyribonucleotide biosynthesis, ADP/GDP/CDP/UDP => dATP/dGTP/dCTP/dUTP (module M00053, complete in this genome):
(1) ADP => dADP. dADP + Thioredoxin disulfide + H2O <=> Thioredoxin + ADP (R02017, EC 1.17.4.1). Catalysed by ribonucleoside-diphosphate reductase alpha chain: nrdA (BN112_4046); ribonucleoside-diphosphate reductase beta chain: nrdB (BN112_4045).
(2) dADP <=> dATP. ATP + dADP <=> ADP + dATP (R01137, EC 2.7.4.6). Catalysed by nucleoside-diphosphate kinase: ndk.
(3) New starting compound: GDP => dGDP. dGDP + Thioredoxin disulfide + H2O <=> GDP + Thioredoxin (R02019, EC 1.17.4.1). Catalysed by ribonucleoside-diphosphate reductase alpha chain: nrdA; ribonucleoside-diphosphate reductase beta chain: nrdB.
(4) dGDP <=> dGTP. ATP + dGDP <=> ADP + dGTP (R01857, EC 2.7.4.6). Catalysed by nucleoside-diphosphate kinase: ndk.
(5) New starting compound: CDP => dCDP. dCDP + Thioredoxin disulfide + H2O <=> Thioredoxin + CDP (R02024, EC 1.17.4.1). Catalysed by ribonucleoside-diphosphate reductase alpha chain: nrdA; ribonucleoside-diphosphate reductase beta chain: nrdB.
(6) dCDP => dCTP. ATP + dCDP <=> ADP + dCTP (R02326, EC 2.7.4.6). Catalysed by nucleoside-diphosphate kinase: ndk.
(7) New starting compound: UDP => dUDP. dUDP + Thioredoxin disulfide + H2O <=> Thioredoxin + UDP (R02018, EC 1.17.4.1). Catalysed by ribonucleoside-diphosphate reductase alpha chain: nrdA; ribonucleoside-diphosphate reductase beta chain: nrdB.
(8) dUDP => dUTP. ATP + dUDP <=> ADP + dUTP (R02331, EC 2.7.4.6). Catalysed by nucleoside-diphosphate kinase: ndk.

Adenine ribonucleotide degradation, AMP => Urate (module M00958, partly present):
(1) AMP => IMP. Reaction R00181. No gene is listed for this step.
(2) IMP => Inosine. IMP + H2O <=> Inosine + Orthophosphate (R01126, EC 3.1.3.5). Catalysed by 5'-nucleotidase: BN112_2980; 5'/3'-nucleotidase: surE (BN112_0822).
(3) From the substrate of step 1: AMP => Adenosine. AMP + H2O <=> Adenosine + Orthophosphate (R00183, EC 3.1.3.5). Catalysed by 5'-nucleotidase: BN112_2980; 5'/3'-nucleotidase: surE.
(4) Adenosine => Inosine. Adenosine + H2O <=> Inosine + Ammonia (R01560, EC 3.5.4.4). Catalysed by purine-nucleoside/S-methyl-5'-thioadenosine phosphorylase / adenosine deaminase: BN112_4767.
(5) Inosine <=> Hypoxanthine. Inosine + Orthophosphate <=> Hypoxanthine + alpha-D-Ribose 1-phosphate (R01863, EC 2.4.2.1). Catalysed by purine-nucleoside/S-methyl-5'-thioadenosine phosphorylase / adenosine deaminase: BN112_4767.
(6) Hypoxanthine => Xanthine. Reaction R01768 or R01769. No gene is listed for this step.
(7) Xanthine => Urate. Reaction R02103 or R02107. No gene is listed for this step.

Guanine ribonucleotide degradation, GMP => Urate (module M00959, partly present):
(1) GMP => Guanosine. GMP + H2O <=> Guanosine + Orthophosphate (R01227, EC 3.1.3.5). Catalysed by 5'-nucleotidase: BN112_2980; 5'/3'-nucleotidase: surE.
(2) Guanosine <=> Guanine. Guanosine + Orthophosphate <=> Guanine + alpha-D-Ribose 1-phosphate (R02147, EC 2.4.2.1). Catalysed by purine-nucleoside/S-methyl-5'-thioadenosine phosphorylase / adenosine deaminase: BN112_4767.
(3) Guanine => Xanthine. Reaction R01676. No gene is listed for this step.
(4) Xanthine => Urate. Reaction R02103 or R02107. No gene is listed for this step.

Further reactions:
* (S)-Allantoin <=> Allantoate. (S)-Allantoin + H2O <=> Allantoate (R02425, EC 3.5.2.5). Catalysed by allantoinase: BN112_2740.
* D-Ribose 5-phosphate => 5-Phospho-alpha-D-ribose 1-diphosphate. ATP + D-Ribose 5-phosphate <=> AMP + 5-Phospho-alpha-D-ribose 1-diphosphate (R01049, EC 2.7.6.1). Catalysed by ribose-phosphate pyrophosphokinase: prsA (BN112_2541).
* 1-(5'-Phosphoribosyl)-5-amino-4-imidazolecarboxamide <=> 5-Amino-4-imidazolecarboxyamide. 1-(5'-Phosphoribosyl)-5-amino-4-imidazolecarboxamide + Diphosphate <=> 5-Amino-4-imidazolecarboxyamide + 5-Phospho-alpha-D-ribose 1-diphosphate (R04378, EC 2.4.2.7). Catalysed by adenine phosphoribosyltransferase: apt (BN112_3929).
* AMP => Adenine. AMP + H2O <=> Adenine + D-Ribose 5-phosphate (R00182, EC 3.2.2.4). Catalysed by AMP nucleosidase: amn (BN112_0768).
* Adenine => Hypoxanthine. Adenine + H2O <=> Hypoxanthine + Ammonia (R01244, EC 3.5.4.2). Catalysed by adenine deaminase: add (BN112_2205).
* dAMP <=> dADP. ATP + dAMP <=> ADP + dADP (R01547, EC 2.7.4.3). Catalysed by adenylate kinase: adK.
* dAMP <=> Deoxyadenosine. dAMP + H2O <=> Deoxyadenosine + Orthophosphate (R02088, EC 3.1.3.5). Catalysed by 5'-nucleotidase: BN112_2980; 5'/3'-nucleotidase: surE.
* AMP <=> Adenine. AMP + Diphosphate <=> Adenine + 5-Phospho-alpha-D-ribose 1-diphosphate (R00190, EC 2.4.2.7). Catalysed by adenine phosphoribosyltransferase: apt.
* Adenosine <=> AMP. ATP + Adenosine <=> ADP + AMP (R00185, EC 2.7.1.20). Catalysed by adenosine kinase: BN112_4036.
* Adenosine <=> Adenine. Adenosine + Orthophosphate <=> Adenine + alpha-D-Ribose 1-phosphate (R01561, EC 2.4.2.1). Catalysed by purine-nucleoside/S-methyl-5'-thioadenosine phosphorylase / adenosine deaminase: BN112_4767.
* Xanthosine 5'-phosphate => Xanthosine. Xanthosine 5'-phosphate + H2O <=> Xanthosine + Orthophosphate (R02719, EC 3.1.3.5). Catalysed by 5'-nucleotidase: BN112_2980; 5'/3'-nucleotidase: surE.
* (S)-Ureidoglycolate <=> Urea + Glyoxylate. (S)-Ureidoglycolate <=> Glyoxylate + Urea (R00776, EC 4.3.2.3). Catalysed by ureidoglycolate lyase: allA (BN112_2739).
* Urea => HCO3- + Ammonia. Urea + 2 H2O <=> HCO3- + 2 Ammonia (R13420, EC 3.5.1.5). Catalysed by urease subunit alpha: ureC (BN112_4094); urease subunit beta: ureB (BN112_4093); urease subunit gamma: ureA (BN112_4091).
* Oxamate => Oxalate + Ammonia. Oxamate + H2O <=> Oxalate + Ammonia (R11617, EC 3.5.1.126). Catalysed by oxamate amidohydrolase: ggt (BN112_2465).
* P1,P4-Bis(5'-adenosyl)tetraphosphate => ADP. P1,P4-Bis(5'-adenosyl)tetraphosphate + H2O <=> 2 ADP (R00125, EC 3.6.1.41). Catalysed by bis(5'-nucleosyl)-tetraphosphatase (symmetrical): apaH (BN112_4022).
* 3',5'-Cyclic AMP => AMP. 3',5'-Cyclic AMP + H2O <=> AMP (R00191, EC 3.1.4.53). Catalysed by 3',5'-cyclic-AMP phosphodiesterase: BN112_3596, BN112_3494.
* dGTP => dGMP. dGTP + H2O <=> dGMP + Diphosphate (R01855, EC 3.6.1.-). Catalysed by XTP/dITP diphosphohydrolase: BN112_0758.
* dGMP <=> Deoxyguanosine. dGMP + H2O <=> Deoxyguanosine + Orthophosphate (R01968, EC 3.1.3.5). Catalysed by 5'-nucleotidase: BN112_2980; 5'/3'-nucleotidase: surE.
* dGMP <=> dGDP. ATP + dGMP <=> ADP + dGDP (R02090, EC 2.7.4.8). Catalysed by guanylate kinase: gmK.
* N6-Succino-2-amino-2'-deoxyadenylate => dZMP. N6-Succino-2-amino-2'-deoxyadenylate <=> dZMP + Fumarate (R12851, EC 4.3.2.2). Catalysed by adenylosuccinate lyase: purB.
* dZMP => dZDP. dZMP + ATP <=> dZDP + ADP (R12852, EC 2.7.4.8). Catalysed by guanylate kinase: gmK.
* dZDP => dZTP. dZDP + ATP <=> dZTP + ADP (R12853, EC 2.7.4.6). Catalysed by nucleoside-diphosphate kinase: ndk.
* dGTP => Deoxyguanosine. dGTP + H2O <=> Deoxyguanosine + Triphosphate (R01856, EC 3.1.5.1). Catalysed by dGTPase: BN112_3339.
* GTP => Guanosine 3'-diphosphate 5'-triphosphate. ATP + GTP <=> AMP + Guanosine 3'-diphosphate 5'-triphosphate (R00429, EC 2.7.6.5). Catalysed by GTP pyrophosphokinase: relA (BN112_4639); GTP diphosphokinase / guanosine-3',5'-bis(diphosphate) 3'-diphosphatase: spoT (BN112_0775).
* Guanosine 3'-diphosphate 5'-triphosphate <=> Guanosine 3',5'-bis(diphosphate). Guanosine 3'-diphosphate 5'-triphosphate + H2O <=> Guanosine 3',5'-bis(diphosphate) + Orthophosphate (R03409, EC 3.6.1.11, 3.6.1.40). Catalysed by exopolyphosphatase / guanosine-5'-triphosphate,3'-diphosphate pyrophosphatase: ppx (BN112_1996).
* Guanosine 3',5'-bis(diphosphate) <=> GDP. Guanosine 3',5'-bis(diphosphate) + H2O <=> GDP + Diphosphate (R00336, EC 3.1.7.2). Catalysed by GTP diphosphokinase / guanosine-3',5'-bis(diphosphate) 3'-diphosphatase: spoT.
* IDP <=> ITP. ATP + IDP <=> ADP + ITP (R00722, EC 2.7.4.6). Catalysed by nucleoside-diphosphate kinase: ndk.
* ITP => IMP. ITP + H2O <=> IMP + Diphosphate (R00720, EC 3.6.1.66). Catalysed by XTP/dITP diphosphohydrolase: BN112_0758.
* ADP-ribose => D-Ribose 5-phosphate. ADP-ribose + H2O <=> AMP + D-Ribose 5-phosphate (R01054, EC 3.6.1.13, 3.6.1.-). Catalysed by ADP-ribose diphosphatase: BN112_1100.
* alpha-D-Ribose 1-phosphate <=> D-Ribose 5-phosphate (R01057, EC 5.4.2.2). Catalysed by phosphomannomutase / phosphoglucomutase: pgm (BN112_1715), pgm (BN112_2557).
* XTP => Xanthosine 5'-phosphate. XTP + H2O <=> Xanthosine 5'-phosphate + Diphosphate (R02720, EC 3.6.1.66). Catalysed by XTP/dITP diphosphohydrolase: BN112_0758.
* dIDP <=> dITP. ATP + dIDP <=> ADP + dITP (R03530, EC 2.7.4.6). Catalysed by nucleoside-diphosphate kinase: ndk.
* dITP => 2'-Deoxyinosine 5'-phosphate. dITP + H2O <=> 2'-Deoxyinosine 5'-phosphate + Diphosphate (R03531, EC 3.6.1.66). Catalysed by XTP/dITP diphosphohydrolase: BN112_0758.
* 3'-AMP => Adenosine. 3'-AMP + H2O <=> Adenosine + Orthophosphate (R01562, EC 3.1.3.6). Catalysed by 5'/3'-nucleotidase: surE.
* Guanosine 3'-phosphate => Guanosine. Guanosine 3'-phosphate + H2O <=> Guanosine + Orthophosphate (R02148, EC 3.1.3.6). Catalysed by 5'/3'-nucleotidase: surE.
* Sulfate => Adenylyl sulfate. ATP + Sulfate <=> Diphosphate + Adenylyl sulfate (R00529, EC 2.7.7.4). Catalysed by sulfate adenylyltransferase subunit 1: cysN (BN112_1251); sulfate adenylyltransferase subunit 2: cysD (BN112_1252).

Modules complete in this genome:
* De novo purine biosynthesis, PRPP + glutamine => IMP (M00048)
* Adenine ribonucleotide biosynthesis, IMP => ADP,ATP (M00049)
* Guanine ribonucleotide biosynthesis, IMP => GDP,GTP (M00050)
* Deoxyribonucleotide biosynthesis, ADP/GDP/CDP/UDP => dATP/dGTP/dCTP/dUTP (M00053)
* PRPP biosynthesis, ribose-5P => PRPP (M00005)
